Polycyclic aromatic hydrocarbon degradation in Rhodopseudomonas palustris (strain BisB5)
Subsystem of Path2Models BMID000000140332, a genome-scale metabolic model of Rhodopseudomonas palustris (strain BisB5). It holds 5 reactions and 10 genes.
The model assigns no subsystems; reactions are grouped by the KEGG pathway of their KEGG reaction, so a group may be only a fragment of its pathway. Arrows are two-way because the pipeline did not curate directions.

1. Protocatechuate:oxygen 4,5-oxidoreductase (decyclizing) (MNXR56771_i), EC 1.13.11.8
   H(+) + 4-Carboxy-2-hydroxymuconate semialdehyde <-> 3,4-dihydroxybenzoate + dioxygen  (intracellular)
   Genes: RPD_0982 or RPD_0983 or MetaCyc_GHDC_1003_MONOMER or MetaCyc_GHDC_1004_MONOMER
   KEGG R01632

2. Protocatechuate:oxygen 3,4-oxidoreductase (decyclizing) (MNXR4119_i), EC 1.13.11.3
   2 H(+) + 3-carboxy-cis,cis-muconate(3-) <-> 3,4-dihydroxybenzoate + dioxygen  (intracellular)
   KEGG R01631

3. salicylate,NADH:oxygen oxidoreductase (1-hydroxylating, decarboxylating) (MNXR7212_i), EC 1.14.13.1
   2 H(+) + NADH(2-) + salicylate + dioxygen <-> CO(2) + catechol + H2O + NAD(+)  (intracellular)
   Genes: RPD_3292 or MetaCyc_GHDC_3347_MONOMER
   KEGG R00818

4. 1-hydroxy-2-naphthoate,NADH:oxygen oxidoreductase (2-hydroxylating, decarboxylating) (MNXR16236_i), EC 1.14.13.1, 1.14.13.135
   2 H(+) + NADH(2-) + 1-hydroxy-2-naphthoate + dioxygen <-> CO(2) + H2O + NAD(+) + naphthalene-1,2-diol  (intracellular)
   Genes: RPD_3292
   KEGG R05632

5. R07687 (MNXR60478_i), EC 1.14.-.-
   2 H(+) + dioxygen + acene + 2 e(-) <-> Anthracene-9,10-dihydrodiol  (intracellular)
   Genes: RPD_0041 or RPD_0772 or RPD_1807 or RPD_3440
   KEGG R07687

Genes: RPD_0982, RPD_0983, MetaCyc_GHDC_1003_MONOMER, MetaCyc_GHDC_1004_MONOMER, RPD_3292, MetaCyc_GHDC_3347_MONOMER, RPD_0041, RPD_0772, RPD_1807, RPD_3440